# Cardiolipin Biosynthesis CL(i-13:0/20:0/i-21:0/i-21:0) (SMP0329128)

Organism: Mus musculus
Category: Metabolite Pathway / Metabolic

## Summary
Cardiolipin (CL) is an important component of the inner mitochondrial membrane where it constitutes about 20% of the total lipid composition. It is essential for the optimal function of numerous enzymes that are involved in mitochondrial energy metabolism (Wikipedia). Cardiolipin biosynthesis occurs mainly in the mitochondria, but there also exists an alternative synthesis route for CDP-diacylglycerol that takes place in the endoplasmic reticulum. This second route may supplement this pathway. All membrane-localized enzymes are coloured dark green in the image. First, dihydroxyacetone phosphate (or glycerone phosphate) from glycolysis is used by the cytosolic enzyme glycerol-3-phosphate dehydrogenase [NAD(+)] to synthesize sn-glycerol 3-phosphate. Second, the mitochondrial outer membrane enzyme glycerol-3-phosphate acyltransferase esterifies an acyl-group to the sn-1 position of sn-glycerol 3-phosphate to form 1-acyl-sn-glycerol 3-phosphate (lysophosphatidic acid or LPA). Third, the enzyme 1-acyl-sn-glycerol-3-phosphate acyltransferase converts LPA into phosphatidic acid (PA or 1,2-diacyl-sn-glycerol 3-phosphate) by esterifying an acyl-group to the sn-2 position of the glycerol backbone. PA is then transferred to the inner mitochondrial membrane to continue cardiolipin synthesis. Fourth, magnesium-dependent phosphatidate cytidylyltransferase catalyzes the conversion of PA into CDP-diacylglycerol. Fifth, CDP-diacylglycerol--glycerol-3-phosphate 3-phosphatidyltransferase synthesizes phosphatidylglycerophosphate (PGP). Sixth, phosphatidylglycerophosphatase and protein-tyrosine phosphatase dephosphorylates PGP to form phosphatidylglycerol (PG). Last, cardiolipin synthase catalyzes the synthesis of cardiolipin by transferring a phosphatidyl group from a second CDP-diacylglycerol to PG. It requires a divalent metal cation cofactor.

## Proteins
Glycerol-3-phosphate dehydrogenase [NAD(+)], cytoplasmic (Gpd1, P13707); Glycerol-3-phosphate dehydrogenase [NAD(+)], cytoplasmic (Gpd1, Q5DTS5); 1-Acyl-sn-glycerol-3-phosphate acyltransferase epsilon (Agpat5, Q9D1E8); 1-acyl-sn-glycerol-3-phosphate acyltransferase epsilon (Agpat5, Q8CGN6); Phosphatidate cytidylyltransferase 2 (Cds2, Q99L43); Phosphatidate cytidylyltransferase 2 (Cds2, Q6NSU1); CDP-diacylglycerol--glycerol-3-phosphate 3-phosphatidyltransferase, mitochondrial (Pgs1, Q8BHF7); CDP-diacylglycerol--glycerol-3-phosphate 3-phosphatidyltransferase, mitochondrial (Pgs1, Q8R4R7); Phosphatidylglycerophosphatase and protein-tyrosine phosphatase 1 (Ptpmt1, Q66GT5); Phosphatidylglycerophosphatase and protein-tyrosine phosphatase 1 (Ptpmt1, Q9D622); Glycerol-3-phosphate acyltransferase; Cardiolipin synthase

## Genes in the diagram
Gpam, Crls1

## Metabolites
CDP-DG(i-21:0/i-21:0); Coenzyme A; Cytidine monophosphate; Cytidine triphosphate; Dihydroxyacetone phosphate; Eicosanoyl-CoA; Glycerol 3-phosphate; Hydrogen Ion; Isotridecanoyl-CoA; LysoPA(i-13:0/0:0); NAD; NADH; PG(16:0/16:0); Phosphate; Pyrophosphate; Water

## Reactions among these elements
1. Dihydroxyacetone phosphate + NADH => Glycerol 3-phosphate + NAD; enzyme: Glycerol-3-phosphate dehydrogenase [NAD(+)], cytoplasmic (Gpd1)
2. Isotridecanoyl-CoA + Glycerol 3-phosphate => Coenzyme A + LysoPA(i-13:0/0:0); enzyme: Glycerol-3-phosphate acyltransferase

## References
PMID 3027100, PMID 3755721, PMID 3015943, PMID 1721057, PMID 16682971, PMID 16141072